One subsystem of Path2Models BMID000000140553, a genome-scale metabolic model of Bacillus megaterium (strain ATCC 12872 / QMB1551): 15 reactions and 27 genes.
The model assigns no subsystems; reactions are grouped by the KEGG pathway of their KEGG reaction, so a group may be only a fragment of its pathway. Arrows are two-way because the pipeline did not curate directions.

1. (S)-3-Hydroxybutanoyl-CoA hydro-lyase, EC 4.2.1.-, 4.2.1.116, 4.2.1.17, 4.2.1.55
   H2O + crotonoyl-CoA(4-) <-> (S)-3-hydroxybutanoyl-CoA(4-)  (intracellular)
   Genes: BMQ_4732 or MetaCyc_GHSY_5007_MONOMER

2. (S)-3-Hydroxybutanoyl-CoA:NAD+ oxidoreductase, EC 1.1.1.157, 1.1.1.211, 1.1.1.35
   H(+) + NADH(2-) + acetoacetyl-CoA(4-) <-> (S)-3-hydroxybutanoyl-CoA(4-) + NAD(+)  (intracellular)
   Genes: BMQ_5007 or BMQ_2357 or BMQ_5184

3. 4-Trimethylammoniobutanal:NAD+ 1-oxidoreductase, EC 1.2.1.3, 1.2.1.47
   H2O + NAD(+) + 4-trimethylammoniobutanal <-> 2 H(+) + NADH(2-) + 4-(trimethylammonio)butanoate  (intracellular)
   Genes: BMQ_1564 or BMQ_1891 or BMQ_2140 or BMQ_2374 or BMQ_3373

4. Butanoyl-CoA:(acceptor) 2,3-oxidoreductase, EC 1.3.1.44, 1.3.8.1, 1.3.99.2
   H(+) + NADH(2-) + crotonoyl-CoA(4-) <-> butanoyl-CoA + NAD(+)  (intracellular)
   Genes: BMQ_2353

5. L-erythro-3,5-diaminohexanoate:NAD+ oxidoreductase (deaminating), EC 1.4.1.11, 1.4.1.-
   H(+) + NADH(2-) + NH4(+) + (5S)-5-amino-3-oxohexanoic acid zwitterion <-> (3S,5S)-3,5-diammoniohexanoate + H2O + NAD(+)  (intracellular)

6. (3S)-3,6-Diaminohexanoate 5,6-aminomutase, EC 5.4.3.3
   (3S)-3,6-diammoniohexanoate <-> (3S,5S)-3,5-diammoniohexanoate  (intracellular)

7. Acetyl-CoA:acetyl-CoA C-acetyltransferase, EC 2.3.1.16, 2.3.1.9
   CoA + acetoacetyl-CoA(4-) <-> 2 acetyl-CoA(4-)  (intracellular)
   Genes: BMQ_2371 or BMQ_2497 or BMQ_4407 or BMQ_5185

8. L-2-aminoadipate:2-oxoglutarate aminotransferase, EC 2.6.1.39
   2-oxoglutarate + L-2-aminoadipate <-> 2-oxoadipate(2-) + L-glutamate  (intracellular)
   Genes: BMQ_3335

9. 2-Oxoadipate:lipoamde 2-oxidoreductase(decarboxylating and acceptor-succinylating), EC 1.2.4.2
   2 H(+) + 2-oxoadipate(2-) + Enzyme N6-(lipoyl)lysine <-> CO(2) + [Dihydrolipoyllysine-residue succinyltransferase] S-glutaryldihydrolipoyllysine  (intracellular)
   Genes: BMQ_2897

10. Glutaryl-CoA:dihydrolipoamide S-succinyltransferase, EC 2.3.1.61
   dihydrolipoylprotein + glutaryl-CoA(5-) <-> CoA + [Dihydrolipoyllysine-residue succinyltransferase] S-glutaryldihydrolipoyllysine  (intracellular)
   Genes: BMQ_2896

11. L-lysine carboxy-lyase (cadaverine-forming), EC 4.1.1.18
   H(+) + L-lysinium(1+) <-> CO(2) + cadaverine  (intracellular)
   Genes: MetaCyc_GHSY_1788_MONOMER or MetaCyc_GHSY_47_MONOMER

12. D-Lysine:2-oxocarboxylate aminotransferase, EC 2.6.1.21
   a 2-oxocarboxylate + D-lysinium(1+) <-> a D-amino acid + 6-amino-2-oxohexanoic acid zwitterion  (intracellular)
   Genes: BMQ_4038

13. L-lysine,NADPH:oxygen oxidoreductase (6-hydroxylating), EC 1.14.13.59
   H2O + N(6)-hydroxy-L-lysine zwitterion + NADP(+) <-> dioxygen + NADPH + L-lysinium(1+)  (intracellular)
   Genes: BMQ_0366 or BMQ_4065

14. L-Lysine 2,3-aminomutase, EC 5.4.3.2
   L-lysinium(1+) <-> (3S)-3,6-diammoniohexanoate  (intracellular)
   Genes: BMQ_2377 or BMQ_4040 or MetaCyc_GHSY_2377_MONOMER or MetaCyc_GHSY_4040_MONOMER

15. L-3-Aminobutyryl-CoA ammonia-lyase, EC 4.3.1.14
   NH4(+) + crotonoyl-CoA(4-) <-> L-3-aminobutanoyl-CoA(3-)  (intracellular)

Genes: BMQ_5007, BMQ_2357, BMQ_5184, BMQ_4732, MetaCyc_GHSY_5007_MONOMER, BMQ_2371, BMQ_2497, BMQ_4407, BMQ_5185, BMQ_3335, BMQ_4038, BMQ_2897, BMQ_2377, BMQ_4040, MetaCyc_GHSY_2377_MONOMER, MetaCyc_GHSY_4040_MONOMER, BMQ_0366, BMQ_4065, BMQ_1564, BMQ_1891, BMQ_2140, BMQ_2374, BMQ_3373, BMQ_2896, BMQ_2353, MetaCyc_GHSY_1788_MONOMER, MetaCyc_GHSY_47_MONOMER

Subsystem: Lysine degradation